Murein Biosynthesis in an organism or community that the file does not name
Subsystem of GCF_001718695.1 (allons42/eBiota), a genome-scale metabolic model of an organism or community that the file does not name. It holds 12 reactions and 10 genes.
The model file names no subsystems; reactions are grouped by the subsystem or pathway that their identifiers have in BiGG, VMH, KEGG or MetaCyc, so a group may be only a fragment of its pathway.

reaction | equation | compartment | EC | gene rule | PMID
Murein D,D-carboxypeptidase (murein5p3p) (periplasm) | H2O + Two linked disacharide pentapeptide and tripeptide murein units (uncrosslinked, middle of chain) → D-Alanine + Two linked disacharide tetrapeptide and tripeptide murein units (uncrosslinked, middle of chain) | periplasm | 3.4.16.4 | WP_060235904.1 or WP_155121912.1 | -
Murein polymerizing transglycosylase | 2 Undecaprenyl-diphospho-N-acetylmuramoyl-(N-acetylglucosamine)-L-ala-D-glu-meso-2,6-diaminopimeloyl-D-ala-D-ala [cytosol] → 2 H+ [cytosol] + 2 Undecaprenyl diphosphate [cytosol] + Two linked disacharide pentapeptide murein units (uncrosslinked, middle of chain) [periplasm] | several | - | WP_060237882.1 or WP_069240150.1 or WP_069240272.1 or WP_069240622.1 or WP_080434883.1 or (WP_060237882.1 and WP_069240272.1) or (WP_060237882.1 and WP_080434883.1) | -
Murein crosslinking transpeptidase 1A:(A2pm->D-ala) (periplasm) | Two linked disacharide pentapeptide murein units (uncrosslinked, middle of chain) → D-Alanine + Two disacharide linked murein units, pentapeptide crosslinked tetrapeptide (A2pm->D-ala) (middle of chain) | periplasm | - | WP_010091230.1 or WP_060238574.1 or WP_080434883.1 | -
Murein D,D-carboxypeptidase (murein5px4p) (periplasm) | H2O + Two disacharide linked murein units, pentapeptide crosslinked tetrapeptide (A2pm->D-ala) (middle of chain) → D-Alanine + Two disacharide linked murein units, tetrapeptide corsslinked tetrapeptide (A2pm->D-ala) (middle of chain) | periplasm | 3.4.16.4 | WP_060235904.1 or WP_155121912.1 | -
Murein L,D-carboxypeptidase (murein5px4p) (periplasm) | H2O + Two disacharide linked murein units, pentapeptide crosslinked tetrapeptide (A2pm->D-ala) (middle of chain) → D-Alanyl-D-alanine + Two disacharide linked murein units, tripeptide crosslinked tetrapeptide (A2pm->D-ala) (middle of chain) | periplasm | 3.4.17.13 | - | -
Murein crosslinking transpeptidase 1B:(A2pm->A2pm) (periplasm) | Two linked disacharide pentapeptide murein units (uncrosslinked, middle of chain) → D-Alanyl-D-alanine + Two disacharide linked murein units, pentapeptide corsslinked tripeptide (A2pm->A2pm) (middle of chain) | periplasm | - | WP_080434883.1 | -
Murein L,D-carboxypeptidase (murein5px3p) (periplasm) | H2O + Two disacharide linked murein units, pentapeptide corsslinked tripeptide (A2pm->A2pm) (middle of chain) → D-Alanyl-D-alanine + Two disacharide linked murein units, tripeptide crosslinked tripeptide (A2pm->A2pm) (middle of chain) | periplasm | 3.4.17.13 | - | -
Murein D,D-carboxypeptidase (murein5p5p) (periplasm) | H2O + Two linked disacharide pentapeptide murein units (uncrosslinked, middle of chain) → D-Alanine + Two linked disacharide pentapeptide and tetrapeptide murein units (uncrosslinked, middle of chain) | periplasm | 3.4.16.4 | WP_060235904.1 or WP_155121912.1 | -
Murein D,D-carboxypeptidase (murein5p4p) (periplasm) | H2O + Two linked disacharide pentapeptide and tetrapeptide murein units (uncrosslinked, middle of chain) → D-Alanine + Two linked disacharide tetrapeptide murein units (uncrosslinked, middle of chain) | periplasm | 3.4.16.4 | WP_060235904.1 or WP_155121912.1 | -
Murein polymerizing transglycosylase 2 (three linked units) | Undecaprenyl-diphospho-N-acetylmuramoyl-(N-acetylglucosamine)-L-ala-D-glu-meso-2,6-diaminopimeloyl-D-ala-D-ala [cytosol] + Two linked disacharide pentapeptide murein units (uncrosslinked, middle of chain) [periplasm] → H+ [cytosol] + Undecaprenyl diphosphate [cytosol] + Three linked disacharide pentapeptide murein units (uncrosslinked, middle of chain) [periplasm] | several | - | WP_045566698.1 or WP_060237882.1 or WP_069240272.1 or WP_080434883.1 or (WP_060237882.1 and WP_069240272.1) or (WP_060237882.1 and WP_080434883.1) | -
Murein crosslinking transpeptidase 1A:(A2pm->D-ala) (periplasm) | Three linked disacharide pentapeptide murein units (uncrosslinked, middle of chain) → 2 D-Alanine + Three disacharide linked murein units (pentapeptide crosslinked tetrapeptide (A2pm->D-ala) tetrapeptide corsslinked tetrapeptide (A2pm->D-ala)) (middle of chain) | periplasm | - | WP_010091230.1 or WP_060238574.1 or WP_080434883.1 | -
Murein D,D-carboxypeptidase (murein5px4px4p) (periplasm) | H2O + Three disacharide linked murein units (pentapeptide crosslinked tetrapeptide (A2pm->D-ala) tetrapeptide corsslinked tetrapeptide (A2pm->D-ala)) (middle of chain) → D-Alanine + Three disacharide linked murein units (tetrapeptide crosslinked tetrapeptide (A2pm->D-ala) & tetrapeptide corsslinked tetrapeptide (A2pm->D-ala)) (middle of chain) | periplasm | 3.4.16.4 | WP_060235904.1 or WP_155121912.1 | -